Zeatin biosynthesis in Chlamydia trachomatis L2b/Ams4
Subsystem of Path2Models BMID000000142837, a genome-scale metabolic model of Chlamydia trachomatis L2b/Ams4. It holds 1 reaction and 1 gene.
The model assigns no subsystems; reactions are grouped by the KEGG pathway of their KEGG reaction, so a group may be only a fragment of its pathway. Arrows are two-way because the pipeline did not curate directions.

1. delta2-isopentenyl-diphosphate:tRNA isopentenyltransferase, EC 2.5.1.75, 2.5.1.8
   Dimethylallyl diphosphate + polynucleotide <=> diphosphate(3-) + tRNA containing 6-isopentenyladenosine  (intracellular)
   Genes: L2BAMS4_00814